AGORA2 Mobiluncus mulieris FB024 16: Purine synthesis
Organism: Mobiluncus mulieris FB024 16
9 reactions and 10 genes.
Reactions are grouped by the subsystem they have in other AGORA2 strains.

1. adenylsuccinate lyase (ADSL1r), EC 4.3.2.2
   N6-(1,2-Dicarboxyethyl)-AMP <=> AMP + Fumarate  (cytoplasm)
   Genes: HMPREF9278_RS00970

2. adenylosuccinate lyase (ADSL2r), EC 4.3.2.2
   (S)-2-[5-Amino-1-(5-phospho-D-ribosyl)imidazole-4-carboxamido]succinate <=> 5-Amino-1-(5-Phospho-D-ribosyl)imidazole-4-carboxamide + Fumarate  (cytoplasm)
   Genes: HMPREF9278_RS00970

3. Phosphoribosylaminoimidazolecarboxamide Formyltransferase (AICART), EC 2.1.2.3
   10-Formyltetrahydrofolate + 5-Amino-1-(5-Phospho-D-ribosyl)imidazole-4-carboxamide <=> 5-Formamido-1-(5-phospho-D-ribosyl)imidazole-4-carboxamide + 5,6,7,8-Tetrahydrofolate  (cytoplasm)
   Genes: HMPREF9278_RS02955 and HMPREF9278_RS02955

4. IMP Cyclohydrolase (IMPC), EC 2.1.2.3, 3.5.4.10
   H2O + IMP <=> 5-Formamido-1-(5-phospho-D-ribosyl)imidazole-4-carboxamide  (cytoplasm)
   Genes: HMPREF9278_RS02955 and HMPREF9278_RS02955

5. Phosphoribosylaminoimidazole carboxylase (AIRC4), EC 4.1.1.21
   5-amino-1-(5-phospho-D-ribosyl)imidazole + ATP + Bicarbonate => 5-amino-1-(5-phospho-D-ribosyl)imidazole-4-carboxylate + ADP + H+ + phosphate  (cytoplasm)
   Genes: HMPREF9278_RS07710 and HMPREF9278_RS07715

6. phosphoribosylaminoimidazolesuccinocarboxamide synthase (PRASCSi), EC 6.3.2.6
   5-amino-1-(5-phospho-D-ribosyl)imidazole-4-carboxylate + L-aspartate + ATP => (S)-2-[5-Amino-1-(5-phospho-D-ribosyl)imidazole-4-carboxamido]succinate + ADP + H+ + phosphate  (cytoplasm)
   Genes: HMPREF9278_RS00715

7. phosphoribosylglycinamide synthetase (PRAGS), EC 6.3.4.13
   ATP + Glycine + 5-Phospho-beta-D-ribosylamine => ADP + N1-(5-Phospho-D-ribosyl)glycinamide + H+ + phosphate  (cytoplasm)
   Genes: HMPREF9278_RS08850

8. GAR transformylase-T (GART), EC 2.1.2.-
   ATP + Formate + N1-(5-Phospho-D-ribosyl)glycinamide => ADP + N2-Formyl-N1-(5-phospho-D-ribosyl)glycinamide + H+ + phosphate  (cytoplasm)
   Genes: HMPREF9278_RS02140

9. Phosphoribosylformylglycinamidine Synthase (PRFGS), EC 6.3.5.3
   ATP + N2-Formyl-N1-(5-phospho-D-ribosyl)glycinamide + L-glutamine + H2O => ADP + 2-(Formamido)-N1-(5-phospho-D-ribosyl)acetamidine + L-glutamate + H+ + phosphate  (cytoplasm)
   Genes: HMPREF9278_RS00710 and HMPREF9278_RS00700 and HMPREF9278_RS00705

Genes: HMPREF9278_RS00970, HMPREF9278_RS02955, HMPREF9278_RS07710, HMPREF9278_RS07715, HMPREF9278_RS02140, HMPREF9278_RS08850, HMPREF9278_RS00715, HMPREF9278_RS00710, HMPREF9278_RS00700, HMPREF9278_RS00705